ecModel (SysBioChalmers/EnzymeConstrained_humanModels): Isolated (part 1 of 2)
Organism: Homo sapiens
362 reactions and 358 genes.

reaction | equation | compartment | EC | gene rule | PMID
arm_HMR_8643: (arm) | cocaine + H2O -> pmet_HMR_8643 | cytosol | - | CES2 or CES1 | -
HMR_8643No1: (No1) | pmet_HMR_8643 [cytosol] + 1.1958e-07 prot_O00748 [extracellular] -> benzoate [cytosol] + ecgonine-methyl ester [cytosol] + H+ [cytosol] | several | - | CES2 | -
HMR_8643No2: (No2) | pmet_HMR_8643 [cytosol] + 4.2669e-07 prot_P23141 [extracellular] -> benzoate [cytosol] + ecgonine-methyl ester [cytosol] + H+ [cytosol] | several | - | CES1 | -
HMR_8645No1: (No1) | cocaine [endoplasmic reticulum] + H2O [endoplasmic reticulum] + 1.1958e-07 prot_O00748 [extracellular] -> benzoate [endoplasmic reticulum] + ecgonine-methyl ester [endoplasmic reticulum] + H+ [endoplasmic reticulum] | several | - | CES2 | -
arm_HMR_9474: (arm) | hippurate + SAM -> pmet_HMR_9474 | cytosol | - | COMT or LRRC51 or TOMT | -
HMR_9474No1: (No1) | 0.00028058 prot_P21964 [extracellular] + pmet_HMR_9474 [cytosol] -> O-methylhippurate [cytosol] + SAH [cytosol] | several | - | COMT | -
HMR_9474No2: (No2) | 0.00028058 prot_Q8WZ04 [extracellular] + pmet_HMR_9474 [cytosol] -> O-methylhippurate [cytosol] + SAH [cytosol] | several | - | LRRC51 | -
HMR_9556No1: (No1) | H2O + lactose-6-phosphate + 1.6276e-06 prot_P09848 + 1.6276e-06 prot_P16278 + 1.6276e-06 prot_Q6UWU2 + 1.6276e-06 prot_Q6ZT21 -> lactose + Pi | extracellular | - | LCT and GLB1L and GLB1 and TMPPE | -
arm_HMR_9571: (arm) | gamma-glutamyl-beta-cyanoalanine + H2O -> pmet_HMR_9571 | extracellular | - | GGT1 or GGT7 or GGTLC3 | -
HMR_9571No1: (No1) | 2.4155e-07 prot_P19440 + pmet_HMR_9571 -> glutamate + H+ + L-3-cyanoalanine | extracellular | - | GGT1 | -
arm_HMR_9572: (arm) | glutamate + 2 H+ + L-3-cyanoalanine -> pmet_HMR_9572 | extracellular | - | GGT1 or GGT7 or GGTLC3 | -
HMR_9572No1: (No1) | 2.4155e-07 prot_P19440 + pmet_HMR_9572 -> CO2 + gamma-glutamyl-3-aminopropiononitrile + H2O | extracellular | - | GGT1 | -
HMR_9572No2: (No2) | 2.4155e-07 prot_Q9UJ14 + pmet_HMR_9572 -> CO2 + gamma-glutamyl-3-aminopropiononitrile + H2O | extracellular | - | GGT7 | -
HMR_9572No3: (No3) | 2.4155e-07 prot_B5MD39 + pmet_HMR_9572 -> CO2 + gamma-glutamyl-3-aminopropiononitrile + H2O | extracellular | - | GGTLC3 | -
HMR_9571No2: (No2) | 2.4155e-07 prot_Q9UJ14 + pmet_HMR_9571 -> glutamate + H+ + L-3-cyanoalanine | extracellular | - | GGT7 | -
HMR_9571No3: (No3) | 2.4155e-07 prot_B5MD39 + pmet_HMR_9571 -> glutamate + H+ + L-3-cyanoalanine | extracellular | - | GGTLC3 | -
HMR_9489 | [phosphorylase A] + 4 H2O -> 2 [phosphorylase B] + 4 Pi | cytosol | 3.1.3.17 | - | -
arm_HMR_9488: (arm) | 2 [phosphorylase B] + 4 ATP -> pmet_HMR_9488 | cytosol | - | (PHKA1 and PHKB and PHKG1) or PHKA2 or CALM2 or PHKG2 or CALM3 or CALM1 | -
HMR_9488No1: (No1) | pmet_HMR_9488 [cytosol] + 1.1455e-05 prot_P46020 [extracellular] + 1.1455e-05 prot_Q16816 [extracellular] + 1.1455e-05 prot_Q93100 [extracellular] -> [phosphorylase A] [cytosol] + 4 ADP [cytosol] | several | - | PHKA1 and PHKB and PHKG1 | -
HMR_9488No2: (No2) | pmet_HMR_9488 [cytosol] + 1.1455e-05 prot_P46019 [extracellular] -> [phosphorylase A] [cytosol] + 4 ADP [cytosol] | several | - | PHKA2 | -
HMR_9488No3: (No3) | pmet_HMR_9488 [cytosol] + 1.1455e-05 prot_P0DP24 [extracellular] -> [phosphorylase A] [cytosol] + 4 ADP [cytosol] | several | - | CALM2 | -
HMR_9488No4: (No4) | pmet_HMR_9488 [cytosol] + 1.1455e-05 prot_P15735 [extracellular] -> [phosphorylase A] [cytosol] + 4 ADP [cytosol] | several | - | PHKG2 | -
HMR_9488No5: (No5) | pmet_HMR_9488 [cytosol] + 1.1455e-05 prot_P0DP25 [extracellular] -> [phosphorylase A] [cytosol] + 4 ADP [cytosol] | several | - | CALM3 | -
HMR_9488No6: (No6) | pmet_HMR_9488 [cytosol] + 1.1455e-05 prot_P0DP23 [extracellular] -> [phosphorylase A] [cytosol] + 4 ADP [cytosol] | several | - | CALM1 | -
HMR_9494 | [myosin light chain]-phosphate + H2O -> m00190c + Pi | cytosol | 3.1.3.53 | - | -
arm_HMR_9493: (arm) | m00190c + ATP -> pmet_HMR_9493 | cytosol | - | MYLK or MYLK2 | -
HMR_9493No1: (No1) | pmet_HMR_9493 [cytosol] + 5.3729e-05 prot_Q15746 [extracellular] -> [myosin light chain]-phosphate [cytosol] + ADP [cytosol] | several | - | MYLK | -
HMR_9493No2: (No2) | pmet_HMR_9493 [cytosol] + 5.3729e-05 prot_Q9H1R3 [extracellular] -> [myosin light chain]-phosphate [cytosol] + ADP [cytosol] | several | - | MYLK2 | -
arm_HMR_9516: (arm) | [pyruvate dehydrogenase (acetyl transferring)]-phosphate + H2O -> pmet_HMR_9516 | cytosol | - | PDP1 or PDP2 | -
HMR_9516No1: (No1) | pmet_HMR_9516 [cytosol] + 4.8309e-05 prot_Q9P0J1 [extracellular] -> [pyruvate dehydrogenase (acetyl transferring)] [cytosol] + Pi [cytosol] | several | - | PDP1 | -
arm_HMR_9517: (arm) | [pyruvate dehydrogenase (acetyl transferring)] + ATP -> pmet_HMR_9517 | cytosol | - | PDK2 or PDK3 or PDK1 | -
HMR_9517No1: (No1) | pmet_HMR_9517 [cytosol] + 8.8183e-05 prot_Q15119 [extracellular] -> [pyruvate dehydrogenase (acetyl transferring)]-phosphate [cytosol] + ADP [cytosol] + H+ [cytosol] | several | - | PDK2 | -
HMR_9517No2: (No2) | pmet_HMR_9517 [cytosol] + 8.8183e-05 prot_Q15120 [extracellular] -> [pyruvate dehydrogenase (acetyl transferring)]-phosphate [cytosol] + ADP [cytosol] + H+ [cytosol] | several | - | PDK3 | -
HMR_9517No3: (No3) | pmet_HMR_9517 [cytosol] + 8.8183e-05 prot_Q15118 [extracellular] -> [pyruvate dehydrogenase (acetyl transferring)]-phosphate [cytosol] + ADP [cytosol] + H+ [cytosol] | several | - | PDK1 | -
HMR_9516No2: (No2) | pmet_HMR_9516 [cytosol] + 4.8309e-05 prot_Q9P2J9 [extracellular] -> [pyruvate dehydrogenase (acetyl transferring)] [cytosol] + Pi [cytosol] | several | - | PDP2 | -
HMR_9801No1: (No1) | GTP [cytosol] + L-hydroxylysine [cytosol] + 0.00019984 prot_A2RU49 [extracellular] -> GDP [cytosol] + 5-Phosphonooxy-L-lysine [cytosol] | several | - | HYKK | -
HMR_9807No1: (No1) | H2O [cytosol] + 5-Phosphonooxy-L-lysine [cytosol] + 0.0086806 prot_Q8IUZ5 [extracellular] -> 2-aminoadipate 6-semialdehyde [cytosol] + H+ [cytosol] + NH3 [cytosol] + Pi [cytosol] | several | - | PHYKPL | -
HMR_9801_REVNo1: (reversible) (No1) | GDP [cytosol] + 5-Phosphonooxy-L-lysine [cytosol] + 2.5253e-06 prot_A2RU49 [extracellular] -> GTP [cytosol] + L-hydroxylysine [cytosol] | several | - | HYKK | -
arm_HMR_9577: (arm) | [protein] + ATP -> pmet_HMR_9577 | cytosol | - | (TGFBR1 and TGFBR2) or (IKBKB and CHUK) or (CSNK2A2 and CSNK2A1) or (CDK8 and CDK19) or (RAF1 and BRAF) or CAMKK1 or MAP3K14 or CDKL3 or MARK4 or CDK11A or DYRK4 or MAP4K3 or MAP4K5 or CLK1 or VRK2 or MAP2K3 or TRIO or MAPK9 or EIF2AK2 or CDK14 or RIOK2 or CDK17 or WNK1 or HIPK2 or PKN2 or MAP2K4 or SLK or CDK13 or PRKCZ or ROCK1 or MAST4 or MAPK6 or TESK2 or CSNK2A2 or RPS6KA2 or PRKACA or MARK2 or STK10 or MAP3K13 or NUAK1 or MARK3 or MAP2K7 or ARAF or MKNK1 or MOK or STK17B or ULK2 or MAP3K4 or MAST2 or EIF2AK1 or NLK or AURKA or MAPKAPK5 or MAP3K1 or SRPK1 or CDC7 or MAST3 or MKNK2 or MAPK1 or CDKL1 or VRK1 or RPS6KA5 or STK4 or CSNK2A1 or RIOK3 or PIM2 or CDK16 or STK24 or MAPK3 or SGK3 or RIPK2 or STK3 or MAP4K1 or DMPK or VRK3 or AKT2 or PRKD2 or MAST1 or CDK6 or PRKAG2 or LIMK1 or TESK1 or MAPK8 or MAP3K8 or RPS6KB1 or PRKAR1A or HIPK3 or CAMKK2 or MAPK14 or STK38 or CILK1 or PRP4K or TTK or CERT1 or CLK4 or CSNK1A1 or PRKAR2A or MAPKAPK3 or ACVR2B or NEK4 or ACVR1 or STK16 or PASK or STK25 or PRKD3 or AAK1 or CDK18 or NEK2 or RPS6KA1 or STK11 or SGK1 or NEK6 or NEK9 or MASTL or CIT or PKN1 or CDK2 or RIOK1 or GTF2F1 or STK35 or MAP2K2 or DYRK2 or PKMYT1 or EIF2AK4 or RIPK3 or PRKCSH or STK33 or PAK4 or MAP3K10 or LATS1 or PRKAB2 or PRKAA1 or DSTYK or CSNK1G2 or CDK7 or ROCK2 or STK26 or TAOK3 or SRPK2 or MAP3K7 or CDK4 or ACVR1B or NEK3 or RPS6KC1 or CDK9 or PRPF4 or PIM1 or RIPK1 or NEK1 or MAP2K5 or ENSG00000137843 or BMP2K or MAP3K12 or TSSK4 or ULK3 or PDPK1 or MINK1 or CSNK1D or AKT1 or PLK4 or MAP3K6 or PRKACB or MAP3K21 or TLK2 or CASK or TAF1 or CAMK2G or ATM or CHEK1 or TAOK2 or CSNK1G3 or NEK7 or UHMK1 or LRRK1 or TTN or MAPK13 or BUB1B or SMG1 or DYRK1A or PINK1 or PSKH1 or KALRN or PKN3 or TAOK1 or SIK3 or NEK8 or RPS6KA4 or TSSK3 or MAPKAPK2 or HIPK1 or STK36 or NUAK2 or PRKCI or SNRK or PRKCD or STK17A or CDK5 or FASTK or WNK2 or MELK or STK32C or ILK or WEE1 or MAPK7 or PRKCB or PLK1 or CDK12 or DAPK3 or ULK4 or MAP4K2 or PBK or MLKL or MAP2K1 or CSNK1G1 or BUB1 or MAP3K2 or SIK2 or CDK1 or DCLK2 or PRKCE or CDC42BPG or EIF2AK3 or TP53RK or OXSR1 or MAP3K11 or PLK3 or ATR or RPS6KB2 or CLK2 or ULK1 or RPS6KA3 or TSSK6 or ERN1 or GAK or AURKB or CLK3 or PAK2 or MAPK15 or LIMK2 or CAMK1D or RIPK4 or TBK1 or CHEK2 or PRKX or IRAK1 or PRKD1 or CDK10 or MAPK11 or BCR or MAPK12 or PRKAR1B or PIK3R4 or MAP3K5 or IRAK4 or PIM3 or TLK1 or STK39 or CDC42BPB or MAP3K3 or BMPR2 or WHR1 or CSNK2B or STK38L or CSNK1E or CDK11B or CDK3 or PRKDC or IKBKE | -
HMR_9577No1: (No1) | pmet_HMR_9577 [cytosol] + 2.8058e-05 prot_P36897 [extracellular] + 2.8058e-05 prot_P37173 [extracellular] -> ADP [cytosol] + phosphoprotein [cytosol] | several | - | TGFBR1 and TGFBR2 | -
arm_HMR_9578: (arm) | H2O + phosphoprotein -> pmet_HMR_9578 | cytosol | - | (PPP3CA and PPP3R1) or (PPP2R1A and PPP2CA) or (PPP2CB and PPP2R1A and PPP2R2A) or PPP5C or PHLPP2 or CTDP1 or DUSP12 or PHLPP1 or SSH1 or PPM1F or CDKN3 or PPM1A or PPP3CB or DUSP3 or PTPMT1 or DUSP16 or EPM2A or DUSP22 or PPM1G or PPP6C or DUSP1 or DUSP4 or PPP3CC or RPAP2 or STYXL1 or ILKAP or PPP1R1A or PPP2R1B or PPM1B or DUSP5 or DUSP6 or SSH2 or DUSP10 or DUSP11 or CTDSP1 or PPP4C or DUSP2 or DUSP23 or SSU72 or PPM1K or DUSP7 or PPM1M or UBLCP1 or ENSG00000167393 or PPM1D or PPP1CA or SSH3 or CTDSP2 or PPP1R2 or DUSP8 or PPP1CC or DUSP28 or PPP1CB or PGAM5 or DUSP14 | -
HMR_9578No1: (No1) | pmet_HMR_9578 [cytosol] + 1.634e-06 prot_P63098 [extracellular] + 1.634e-06 prot_Q08209 [extracellular] -> [protein] [cytosol] + Pi [cytosol] | several | - | PPP3CA and PPP3R1 | -
HMR_9578No2: (No2) | pmet_HMR_9578 [cytosol] + 1.634e-06 prot_P30153 [extracellular] + 1.634e-06 prot_P67775 [extracellular] -> [protein] [cytosol] + Pi [cytosol] | several | - | PPP2R1A and PPP2CA | -
HMR_9578No3: (No3) | pmet_HMR_9578 [cytosol] + 1.634e-06 prot_P30153 [extracellular] + 1.634e-06 prot_P62714 [extracellular] + 1.634e-06 prot_P63151 [extracellular] -> [protein] [cytosol] + Pi [cytosol] | several | - | PPP2CB and PPP2R1A and PPP2R2A | -
HMR_9578No4: (No4) | pmet_HMR_9578 [cytosol] + 1.634e-06 prot_P53041 [extracellular] -> [protein] [cytosol] + Pi [cytosol] | several | - | PPP5C | -
HMR_9578No5: (No5) | pmet_HMR_9578 [cytosol] + 1.634e-06 prot_Q6ZVD8 [extracellular] -> [protein] [cytosol] + Pi [cytosol] | several | - | PHLPP2 | -
HMR_9578No6: (No6) | pmet_HMR_9578 [cytosol] + 1.634e-06 prot_Q9Y5B0 [extracellular] -> [protein] [cytosol] + Pi [cytosol] | several | - | CTDP1 | -
HMR_9578No7: (No7) | 1.0767e-06 prot_Q9UNI6 [extracellular] + pmet_HMR_9578 [cytosol] -> [protein] [cytosol] + Pi [cytosol] | several | - | DUSP12 | -
HMR_9578No8: (No8) | pmet_HMR_9578 [cytosol] + 1.634e-06 prot_O60346 [extracellular] -> [protein] [cytosol] + Pi [cytosol] | several | - | PHLPP1 | -
HMR_9578No9: (No9) | 1.0767e-06 prot_Q8WYL5 [extracellular] + pmet_HMR_9578 [cytosol] -> [protein] [cytosol] + Pi [cytosol] | several | - | SSH1 | -
HMR_9578No10: (No10) | pmet_HMR_9578 [cytosol] + 1.634e-06 prot_P49593 [extracellular] -> [protein] [cytosol] + Pi [cytosol] | several | - | PPM1F | -
HMR_9578No11: (No11) | 1.0767e-06 prot_Q16667 [extracellular] + pmet_HMR_9578 [cytosol] -> [protein] [cytosol] + Pi [cytosol] | several | - | CDKN3 | -
HMR_9578No12: (No12) | pmet_HMR_9578 [cytosol] + 1.634e-06 prot_P35813 [extracellular] -> [protein] [cytosol] + Pi [cytosol] | several | - | PPM1A | -
HMR_9578No13: (No13) | pmet_HMR_9578 [cytosol] + 1.634e-06 prot_P16298 [extracellular] -> [protein] [cytosol] + Pi [cytosol] | several | - | PPP3CB | -
HMR_9578No14: (No14) | 1.0767e-06 prot_P51452 [extracellular] + pmet_HMR_9578 [cytosol] -> [protein] [cytosol] + Pi [cytosol] | several | - | DUSP3 | -
HMR_9578No15: (No15) | 1.0767e-06 prot_Q8WUK0 [extracellular] + pmet_HMR_9578 [cytosol] -> [protein] [cytosol] + Pi [cytosol] | several | - | PTPMT1 | -
HMR_9578No16: (No16) | 1.0767e-06 prot_Q9BY84 [extracellular] + pmet_HMR_9578 [cytosol] -> [protein] [cytosol] + Pi [cytosol] | several | - | DUSP16 | -
HMR_9578No17: (No17) | 2.8607e-07 prot_O95278 [extracellular] + pmet_HMR_9578 [cytosol] -> [protein] [cytosol] + Pi [cytosol] | several | - | EPM2A | -
HMR_9578No18: (No18) | 1.0767e-06 prot_Q9NRW4 [extracellular] + pmet_HMR_9578 [cytosol] -> [protein] [cytosol] + Pi [cytosol] | several | - | DUSP22 | -
HMR_9578No19: (No19) | pmet_HMR_9578 [cytosol] + 1.634e-06 prot_O15355 [extracellular] -> [protein] [cytosol] + Pi [cytosol] | several | - | PPM1G | -
HMR_9578No20: (No20) | pmet_HMR_9578 [cytosol] + 1.634e-06 prot_O00743 [extracellular] -> [protein] [cytosol] + Pi [cytosol] | several | - | PPP6C | -
HMR_9578No21: (No21) | 1.0767e-06 prot_P28562 [extracellular] + pmet_HMR_9578 [cytosol] -> [protein] [cytosol] + Pi [cytosol] | several | - | DUSP1 | -
HMR_9578No22: (No22) | 1.0767e-06 prot_Q13115 [extracellular] + pmet_HMR_9578 [cytosol] -> [protein] [cytosol] + Pi [cytosol] | several | - | DUSP4 | -
HMR_9578No23: (No23) | pmet_HMR_9578 [cytosol] + 1.634e-06 prot_P48454 [extracellular] -> [protein] [cytosol] + Pi [cytosol] | several | - | PPP3CC | -
HMR_9578No24: (No24) | pmet_HMR_9578 [cytosol] + 1.634e-06 prot_Q8IXW5 [extracellular] -> [protein] [cytosol] + Pi [cytosol] | several | - | RPAP2 | -
HMR_9578No25: (No25) | 2.8607e-07 prot_Q9Y6J8 [extracellular] + pmet_HMR_9578 [cytosol] -> [protein] [cytosol] + Pi [cytosol] | several | - | STYXL1 | -
HMR_9578No26: (No26) | pmet_HMR_9578 [cytosol] + 1.634e-06 prot_Q9H0C8 [extracellular] -> [protein] [cytosol] + Pi [cytosol] | several | - | ILKAP | -
HMR_9578No27: (No27) | pmet_HMR_9578 [cytosol] + 2.8607e-07 prot_Q13522 [extracellular] -> [protein] [cytosol] + Pi [cytosol] | several | - | PPP1R1A | -
HMR_9578No28: (No28) | pmet_HMR_9578 [cytosol] + 2.8607e-07 prot_P30154 [extracellular] -> [protein] [cytosol] + Pi [cytosol] | several | - | PPP2R1B | -
HMR_9578No29: (No29) | pmet_HMR_9578 [cytosol] + 1.634e-06 prot_O75688 [extracellular] -> [protein] [cytosol] + Pi [cytosol] | several | - | PPM1B | -
HMR_9578No30: (No30) | 1.0767e-06 prot_Q16690 [extracellular] + pmet_HMR_9578 [cytosol] -> [protein] [cytosol] + Pi [cytosol] | several | - | DUSP5 | -
HMR_9578No31: (No31) | 1.0767e-06 prot_Q16828 [extracellular] + pmet_HMR_9578 [cytosol] -> [protein] [cytosol] + Pi [cytosol] | several | - | DUSP6 | -
HMR_9578No32: (No32) | 1.0767e-06 prot_Q76I76 [extracellular] + pmet_HMR_9578 [cytosol] -> [protein] [cytosol] + Pi [cytosol] | several | - | SSH2 | -
HMR_9578No33: (No33) | 1.0767e-06 prot_Q9Y6W6 [extracellular] + pmet_HMR_9578 [cytosol] -> [protein] [cytosol] + Pi [cytosol] | several | - | DUSP10 | -
HMR_9578No34: (No34) | 2.8607e-07 prot_O75319 [extracellular] + pmet_HMR_9578 [cytosol] -> [protein] [cytosol] + Pi [cytosol] | several | - | DUSP11 | -
HMR_9578No35: (No35) | pmet_HMR_9578 [cytosol] + 1.634e-06 prot_Q9GZU7 [extracellular] -> [protein] [cytosol] + Pi [cytosol] | several | - | CTDSP1 | -
HMR_9578No36: (No36) | pmet_HMR_9578 [cytosol] + 1.634e-06 prot_P60510 [extracellular] -> [protein] [cytosol] + Pi [cytosol] | several | - | PPP4C | -
HMR_9578No37: (No37) | 1.0767e-06 prot_Q05923 [extracellular] + pmet_HMR_9578 [cytosol] -> [protein] [cytosol] + Pi [cytosol] | several | - | DUSP2 | -
HMR_9578No38: (No38) | 1.0767e-06 prot_Q9BVJ7 [extracellular] + pmet_HMR_9578 [cytosol] -> [protein] [cytosol] + Pi [cytosol] | several | - | DUSP23 | -
HMR_9578No39: (No39) | pmet_HMR_9578 [cytosol] + 1.634e-06 prot_Q9NP77 [extracellular] -> [protein] [cytosol] + Pi [cytosol] | several | - | SSU72 | -
HMR_9578No40: (No40) | pmet_HMR_9578 [cytosol] + 1.634e-06 prot_Q8N3J5 [extracellular] -> [protein] [cytosol] + Pi [cytosol] | several | - | PPM1K | -
HMR_9578No41: (No41) | 1.0767e-06 prot_Q16829 [extracellular] + pmet_HMR_9578 [cytosol] -> [protein] [cytosol] + Pi [cytosol] | several | - | DUSP7 | -
HMR_9578No42: (No42) | pmet_HMR_9578 [cytosol] + 1.634e-06 prot_Q96MI6 [extracellular] -> [protein] [cytosol] + Pi [cytosol] | several | - | PPM1M | -
HMR_9578No43: (No43) | pmet_HMR_9578 [cytosol] + 1.634e-06 prot_Q8WVY7 [extracellular] -> [protein] [cytosol] + Pi [cytosol] | several | - | UBLCP1 | -
HMR_9578No44: (No44) | pmet_HMR_9578 [cytosol] + 2.8607e-07 prot_Q9Y5P8 [extracellular] -> [protein] [cytosol] + Pi [cytosol] | several | - | ENSG00000167393 | -
HMR_9578No45: (No45) | pmet_HMR_9578 [cytosol] + 1.634e-06 prot_O15297 [extracellular] -> [protein] [cytosol] + Pi [cytosol] | several | - | PPM1D | -
HMR_9578No46: (No46) | pmet_HMR_9578 [cytosol] + 1.634e-06 prot_P62136 [extracellular] -> [protein] [cytosol] + Pi [cytosol] | several | - | PPP1CA | -
HMR_9578No47: (No47) | 1.0767e-06 prot_Q8TE77 [extracellular] + pmet_HMR_9578 [cytosol] -> [protein] [cytosol] + Pi [cytosol] | several | - | SSH3 | -
HMR_9578No48: (No48) | pmet_HMR_9578 [cytosol] + 1.634e-06 prot_O14595 [extracellular] -> [protein] [cytosol] + Pi [cytosol] | several | - | CTDSP2 | -
HMR_9578No49: (No49) | pmet_HMR_9578 [cytosol] + 2.8607e-07 prot_P41236 [extracellular] -> [protein] [cytosol] + Pi [cytosol] | several | - | PPP1R2 | -
HMR_9578No50: (No50) | 1.0767e-06 prot_Q13202 [extracellular] + pmet_HMR_9578 [cytosol] -> [protein] [cytosol] + Pi [cytosol] | several | - | DUSP8 | -
HMR_9577No2: (No2) | pmet_HMR_9577 [cytosol] + 2.8058e-05 prot_O14920 [extracellular] + 2.8058e-05 prot_O15111 [extracellular] -> ADP [cytosol] + phosphoprotein [cytosol] | several | - | IKBKB and CHUK | -
HMR_9577No3: (No3) | pmet_HMR_9577 [cytosol] + 1.7361 prot_P19784 [extracellular] + 1.7361 prot_P68400 [extracellular] -> ADP [cytosol] + phosphoprotein [cytosol] | several | - | CSNK2A2 and CSNK2A1 | -
HMR_9577No4: (No4) | pmet_HMR_9577 [cytosol] + 0.00099206 prot_P49336 [extracellular] + 0.00099206 prot_Q9BWU1 [extracellular] -> ADP [cytosol] + phosphoprotein [cytosol] | several | - | CDK8 and CDK19 | -
HMR_9577No5: (No5) | pmet_HMR_9577 [cytosol] + 1.7361 prot_P04049 [extracellular] + 1.7361 prot_P15056 [extracellular] -> ADP [cytosol] + phosphoprotein [cytosol] | several | - | RAF1 and BRAF | -
HMR_9577No6: (No6) | pmet_HMR_9577 [cytosol] + 2.8058e-05 prot_Q8N5S9 [extracellular] -> ADP [cytosol] + phosphoprotein [cytosol] | several | - | CAMKK1 | -
HMR_9577No7: (No7) | pmet_HMR_9577 [cytosol] + 0.0010684 prot_Q99558 [extracellular] -> ADP [cytosol] + phosphoprotein [cytosol] | several | - | MAP3K14 | -
HMR_9577No8: (No8) | pmet_HMR_9577 [cytosol] + 0.00099206 prot_Q8IVW4 [extracellular] -> ADP [cytosol] + phosphoprotein [cytosol] | several | - | CDKL3 | -
HMR_9577No9: (No9) | pmet_HMR_9577 [cytosol] + 1.7361 prot_Q96L34 [extracellular] -> ADP [cytosol] + phosphoprotein [cytosol] | several | - | MARK4 | -
HMR_9577No10: (No10) | pmet_HMR_9577 [cytosol] + 0.00099206 prot_Q9UQ88 [extracellular] -> ADP [cytosol] + phosphoprotein [cytosol] | several | - | CDK11A | -
HMR_9577No11: (No11) | 5.291e-05 prot_Q9NR20 [extracellular] + pmet_HMR_9577 [cytosol] -> ADP [cytosol] + phosphoprotein [cytosol] | several | - | DYRK4 | -
HMR_9577No12: (No12) | pmet_HMR_9577 [cytosol] + 1.7361 prot_Q8IVH8 [extracellular] -> ADP [cytosol] + phosphoprotein [cytosol] | several | - | MAP4K3 | -
HMR_9577No13: (No13) | pmet_HMR_9577 [cytosol] + 1.7361 prot_Q9Y4K4 [extracellular] -> ADP [cytosol] + phosphoprotein [cytosol] | several | - | MAP4K5 | -
HMR_9577No14: (No14) | 5.291e-05 prot_P49759 [extracellular] + pmet_HMR_9577 [cytosol] -> ADP [cytosol] + phosphoprotein [cytosol] | several | - | CLK1 | -
HMR_9577No15: (No15) | pmet_HMR_9577 [cytosol] + 1.7361 prot_Q86Y07 [extracellular] -> ADP [cytosol] + phosphoprotein [cytosol] | several | - | VRK2 | -
HMR_9577No16: (No16) | 0.003268 prot_P46734 [extracellular] + pmet_HMR_9577 [cytosol] -> ADP [cytosol] + phosphoprotein [cytosol] | several | - | MAP2K3 | -
HMR_9577No17: (No17) | pmet_HMR_9577 [cytosol] + 1.7361 prot_O75962 [extracellular] -> ADP [cytosol] + phosphoprotein [cytosol] | several | - | TRIO | -
HMR_9577No18: (No18) | pmet_HMR_9577 [cytosol] + 0.00028345 prot_P45984 [extracellular] -> ADP [cytosol] + phosphoprotein [cytosol] | several | - | MAPK9 | -
HMR_9577No19: (No19) | pmet_HMR_9577 [cytosol] + 5.0505e-06 prot_P19525 [extracellular] -> ADP [cytosol] + phosphoprotein [cytosol] | several | - | EIF2AK2 | -
HMR_9577No20: (No20) | pmet_HMR_9577 [cytosol] + 0.00099206 prot_O94921 [extracellular] -> ADP [cytosol] + phosphoprotein [cytosol] | several | - | CDK14 | -
HMR_9577No21: (No21) | pmet_HMR_9577 [cytosol] + 1.7361 prot_Q9BVS4 [extracellular] -> ADP [cytosol] + phosphoprotein [cytosol] | several | - | RIOK2 | -
HMR_9577No22: (No22) | pmet_HMR_9577 [cytosol] + 0.00099206 prot_Q00537 [extracellular] -> ADP [cytosol] + phosphoprotein [cytosol] | several | - | CDK17 | -
HMR_9577No23: (No23) | pmet_HMR_9577 [cytosol] + 1.7361 prot_Q9H4A3 [extracellular] -> ADP [cytosol] + phosphoprotein [cytosol] | several | - | WNK1 | -
HMR_9577No24: (No24) | pmet_HMR_9577 [cytosol] + 1.7361 prot_Q9H2X6 [extracellular] -> ADP [cytosol] + phosphoprotein [cytosol] | several | - | HIPK2 | -
HMR_9577No25: (No25) | pmet_HMR_9577 [cytosol] + 2.8058e-05 prot_Q16513 [extracellular] -> ADP [cytosol] + phosphoprotein [cytosol] | several | - | PKN2 | -
HMR_9577No26: (No26) | 0.003268 prot_P45985 [extracellular] + pmet_HMR_9577 [cytosol] -> ADP [cytosol] + phosphoprotein [cytosol] | several | - | MAP2K4 | -
HMR_9577No27: (No27) | pmet_HMR_9577 [cytosol] + 1.7361 prot_Q9H2G2 [extracellular] -> ADP [cytosol] + phosphoprotein [cytosol] | several | - | SLK | -
HMR_9577No28: (No28) | pmet_HMR_9577 [cytosol] + 0.00099206 prot_Q14004 [extracellular] -> ADP [cytosol] + phosphoprotein [cytosol] | several | - | CDK13 | -
HMR_9577No29: (No29) | pmet_HMR_9577 [cytosol] + 2.8058e-05 prot_Q05513 [extracellular] -> ADP [cytosol] + phosphoprotein [cytosol] | several | - | PRKCZ | -
HMR_9577No30: (No30) | pmet_HMR_9577 [cytosol] + 1.7361 prot_Q13464 [extracellular] -> ADP [cytosol] + phosphoprotein [cytosol] | several | - | ROCK1 | -
HMR_9577No31: (No31) | pmet_HMR_9577 [cytosol] + 1.7361 prot_O15021 [extracellular] -> ADP [cytosol] + phosphoprotein [cytosol] | several | - | MAST4 | -
HMR_9577No32: (No32) | pmet_HMR_9577 [cytosol] + 0.00028345 prot_Q16659 [extracellular] -> ADP [cytosol] + phosphoprotein [cytosol] | several | - | MAPK6 | -
HMR_9577No33: (No33) | 5.291e-05 prot_Q96S53 [extracellular] + pmet_HMR_9577 [cytosol] -> ADP [cytosol] + phosphoprotein [cytosol] | several | - | TESK2 | -
HMR_9577No34: (No34) | pmet_HMR_9577 [cytosol] + 1.7361 prot_P19784 [extracellular] -> ADP [cytosol] + phosphoprotein [cytosol] | several | - | CSNK2A2 | -
HMR_9577No35: (No35) | pmet_HMR_9577 [cytosol] + 1.7361 prot_Q15349 [extracellular] -> ADP [cytosol] + phosphoprotein [cytosol] | several | - | RPS6KA2 | -
HMR_9577No36: (No36) | pmet_HMR_9577 [cytosol] + 1.4172e-05 prot_P17612 [extracellular] -> ADP [cytosol] + phosphoprotein [cytosol] | several | - | PRKACA | -
HMR_9577No37: (No37) | pmet_HMR_9577 [cytosol] + 1.7361 prot_Q7KZI7 [extracellular] -> ADP [cytosol] + phosphoprotein [cytosol] | several | - | MARK2 | -
HMR_9577No38: (No38) | pmet_HMR_9577 [cytosol] + 1.7361 prot_O94804 [extracellular] -> ADP [cytosol] + phosphoprotein [cytosol] | several | - | STK10 | -
HMR_9577No39: (No39) | pmet_HMR_9577 [cytosol] + 0.0010684 prot_O43283 [extracellular] -> ADP [cytosol] + phosphoprotein [cytosol] | several | - | MAP3K13 | -
HMR_9577No40: (No40) | pmet_HMR_9577 [cytosol] + 1.7361 prot_O60285 [extracellular] -> ADP [cytosol] + phosphoprotein [cytosol] | several | - | NUAK1 | -
HMR_9577No41: (No41) | pmet_HMR_9577 [cytosol] + 1.7361 prot_P27448 [extracellular] -> ADP [cytosol] + phosphoprotein [cytosol] | several | - | MARK3 | -
HMR_9577No42: (No42) | 0.003268 prot_O14733 [extracellular] + pmet_HMR_9577 [cytosol] -> ADP [cytosol] + phosphoprotein [cytosol] | several | - | MAP2K7 | -
HMR_9577No43: (No43) | pmet_HMR_9577 [cytosol] + 1.7361 prot_P10398 [extracellular] -> ADP [cytosol] + phosphoprotein [cytosol] | several | - | ARAF | -
HMR_9577No44: (No44) | pmet_HMR_9577 [cytosol] + 1.7361 prot_Q9BUB5 [extracellular] -> ADP [cytosol] + phosphoprotein [cytosol] | several | - | MKNK1 | -
HMR_9577No45: (No45) | pmet_HMR_9577 [cytosol] + 0.00099206 prot_Q9UQ07 [extracellular] -> ADP [cytosol] + phosphoprotein [cytosol] | several | - | MOK | -
HMR_9577No46: (No46) | pmet_HMR_9577 [cytosol] + 1.7361 prot_O94768 [extracellular] -> ADP [cytosol] + phosphoprotein [cytosol] | several | - | STK17B | -
HMR_9577No47: (No47) | pmet_HMR_9577 [cytosol] + 1.7361 prot_Q8IYT8 [extracellular] -> ADP [cytosol] + phosphoprotein [cytosol] | several | - | ULK2 | -
HMR_9577No48: (No48) | pmet_HMR_9577 [cytosol] + 0.0010684 prot_Q9Y6R4 [extracellular] -> ADP [cytosol] + phosphoprotein [cytosol] | several | - | MAP3K4 | -
HMR_9577No49: (No49) | pmet_HMR_9577 [cytosol] + 1.7361 prot_Q6P0Q8 [extracellular] -> ADP [cytosol] + phosphoprotein [cytosol] | several | - | MAST2 | -
HMR_9577No50: (No50) | pmet_HMR_9577 [cytosol] + 1.7361 prot_Q9BQI3 [extracellular] -> ADP [cytosol] + phosphoprotein [cytosol] | several | - | EIF2AK1 | -
HMR_9577No51: (No51) | pmet_HMR_9577 [cytosol] + 0.00028345 prot_Q9UBE8 [extracellular] -> ADP [cytosol] + phosphoprotein [cytosol] | several | - | NLK | -
HMR_9577No52: (No52) | pmet_HMR_9577 [cytosol] + 1.7361 prot_O14965 [extracellular] -> ADP [cytosol] + phosphoprotein [cytosol] | several | - | AURKA | -
HMR_9577No53: (No53) | pmet_HMR_9577 [cytosol] + 1.7361 prot_Q8IW41 [extracellular] -> ADP [cytosol] + phosphoprotein [cytosol] | several | - | MAPKAPK5 | -
HMR_9577No54: (No54) | pmet_HMR_9577 [cytosol] + 0.0010684 prot_Q13233 [extracellular] -> ADP [cytosol] + phosphoprotein [cytosol] | several | - | MAP3K1 | -
HMR_9577No55: (No55) | pmet_HMR_9577 [cytosol] + 1.7361 prot_Q96SB4 [extracellular] -> ADP [cytosol] + phosphoprotein [cytosol] | several | - | SRPK1 | -
HMR_9577No56: (No56) | pmet_HMR_9577 [cytosol] + 1.7361 prot_O00311 [extracellular] -> ADP [cytosol] + phosphoprotein [cytosol] | several | - | CDC7 | -
HMR_9577No57: (No57) | pmet_HMR_9577 [cytosol] + 1.7361 prot_O60307 [extracellular] -> ADP [cytosol] + phosphoprotein [cytosol] | several | - | MAST3 | -
HMR_9577No58: (No58) | pmet_HMR_9577 [cytosol] + 1.7361 prot_Q9HBH9 [extracellular] -> ADP [cytosol] + phosphoprotein [cytosol] | several | - | MKNK2 | -
HMR_9577No59: (No59) | pmet_HMR_9577 [cytosol] + 0.00028345 prot_P28482 [extracellular] -> ADP [cytosol] + phosphoprotein [cytosol] | several | - | MAPK1 | -
HMR_9577No60: (No60) | pmet_HMR_9577 [cytosol] + 0.00099206 prot_Q00532 [extracellular] -> ADP [cytosol] + phosphoprotein [cytosol] | several | - | CDKL1 | -
HMR_9577No61: (No61) | pmet_HMR_9577 [cytosol] + 1.7361 prot_Q99986 [extracellular] -> ADP [cytosol] + phosphoprotein [cytosol] | several | - | VRK1 | -
HMR_9577No62: (No62) | pmet_HMR_9577 [cytosol] + 1.7361 prot_O75582 [extracellular] -> ADP [cytosol] + phosphoprotein [cytosol] | several | - | RPS6KA5 | -
HMR_9577No63: (No63) | pmet_HMR_9577 [cytosol] + 1.7361 prot_Q13043 [extracellular] -> ADP [cytosol] + phosphoprotein [cytosol] | several | - | STK4 | -
HMR_9577No64: (No64) | pmet_HMR_9577 [cytosol] + 1.7361 prot_P68400 [extracellular] -> ADP [cytosol] + phosphoprotein [cytosol] | several | - | CSNK2A1 | -
HMR_9577No65: (No65) | pmet_HMR_9577 [cytosol] + 1.7361 prot_O14730 [extracellular] -> ADP [cytosol] + phosphoprotein [cytosol] | several | - | RIOK3 | -
HMR_9577No66: (No66) | pmet_HMR_9577 [cytosol] + 1.7361 prot_Q9P1W9 [extracellular] -> ADP [cytosol] + phosphoprotein [cytosol] | several | - | PIM2 | -
HMR_9577No67: (No67) | pmet_HMR_9577 [cytosol] + 0.00099206 prot_Q00536 [extracellular] -> ADP [cytosol] + phosphoprotein [cytosol] | several | - | CDK16 | -
HMR_9577No68: (No68) | pmet_HMR_9577 [cytosol] + 1.7361 prot_Q9Y6E0 [extracellular] -> ADP [cytosol] + phosphoprotein [cytosol] | several | - | STK24 | -
HMR_9577No69: (No69) | pmet_HMR_9577 [cytosol] + 0.00028345 prot_P27361 [extracellular] -> ADP [cytosol] + phosphoprotein [cytosol] | several | - | MAPK3 | -
HMR_9577No70: (No70) | pmet_HMR_9577 [cytosol] + 1.7361 prot_Q96BR1 [extracellular] -> ADP [cytosol] + phosphoprotein [cytosol] | several | - | SGK3 | -
HMR_9577No71: (No71) | pmet_HMR_9577 [cytosol] + 5.0505e-06 prot_O43353 [extracellular] -> ADP [cytosol] + phosphoprotein [cytosol] | several | - | RIPK2 | -
HMR_9577No72: (No72) | pmet_HMR_9577 [cytosol] + 1.7361 prot_Q13188 [extracellular] -> ADP [cytosol] + phosphoprotein [cytosol] | several | - | STK3 | -
HMR_9577No73: (No73) | pmet_HMR_9577 [cytosol] + 1.7361 prot_Q92918 [extracellular] -> ADP [cytosol] + phosphoprotein [cytosol] | several | - | MAP4K1 | -
HMR_9577No74: (No74) | pmet_HMR_9577 [cytosol] + 1.7361 prot_Q09013 [extracellular] -> ADP [cytosol] + phosphoprotein [cytosol] | several | - | DMPK | -
HMR_9577No75: (No75) | pmet_HMR_9577 [cytosol] + 2.1368e-06 prot_Q8IV63 [extracellular] -> ADP [cytosol] + phosphoprotein [cytosol] | several | - | VRK3 | -
HMR_9577No76: (No76) | pmet_HMR_9577 [cytosol] + 1.7361 prot_P31751 [extracellular] -> ADP [cytosol] + phosphoprotein [cytosol] | several | - | AKT2 | -
HMR_9577No77: (No77) | pmet_HMR_9577 [cytosol] + 2.8058e-05 prot_Q9BZL6 [extracellular] -> ADP [cytosol] + phosphoprotein [cytosol] | several | - | PRKD2 | -
HMR_9577No78: (No78) | pmet_HMR_9577 [cytosol] + 1.7361 prot_Q9Y2H9 [extracellular] -> ADP [cytosol] + phosphoprotein [cytosol] | several | - | MAST1 | -
HMR_9577No79: (No79) | pmet_HMR_9577 [cytosol] + 0.00099206 prot_Q00534 [extracellular] -> ADP [cytosol] + phosphoprotein [cytosol] | several | - | CDK6 | -
HMR_9577No80: (No80) | pmet_HMR_9577 [cytosol] + 2.1368e-06 prot_Q9UGJ0 [extracellular] -> ADP [cytosol] + phosphoprotein [cytosol] | several | - | PRKAG2 | -
HMR_9577No81: (No81) | pmet_HMR_9577 [cytosol] + 1.7361 prot_P53667 [extracellular] -> ADP [cytosol] + phosphoprotein [cytosol] | several | - | LIMK1 | -